# Cardiolipin Biosynthesis CL(10:0/14:0/22:0/25:0) (SMP0599450)

Organism: Rattus norvegicus
Category: Metabolite Pathway / Metabolic
Propagated by homology from SMP0177589

## Description
Cardiolipin (CL) is an important component of the inner mitochondrial membrane where it constitutes about 20% of the total lipid composition. It is essential for the optimal function of numerous enzymes that are involved in mitochondrial energy metabolism (Wikipedia). Cardiolipin biosynthesis occurs mainly in the mitochondria, but there also exists an alternative synthesis route for CDP-diacylglycerol that takes place in the endoplasmic reticulum. This second route may supplement this pathway. All membrane-localized enzymes are coloured dark green in the image. First, dihydroxyacetone phosphate (or glycerone phosphate) from glycolysis is used by the cytosolic enzyme glycerol-3-phosphate dehydrogenase [NAD(+)] to synthesize sn-glycerol 3-phosphate. Second, the mitochondrial outer membrane enzyme glycerol-3-phosphate acyltransferase esterifies an acyl-group to the sn-1 position of sn-glycerol 3-phosphate to form 1-acyl-sn-glycerol 3-phosphate (lysophosphatidic acid or LPA). Third, the enzyme 1-acyl-sn-glycerol-3-phosphate acyltransferase converts LPA into phosphatidic acid (PA or 1,2-diacyl-sn-glycerol 3-phosphate) by esterifying an acyl-group to the sn-2 position of the glycerol backbone. PA is then transferred to the inner mitochondrial membrane to continue cardiolipin synthesis. Fourth, magnesium-dependent phosphatidate cytidylyltransferase catalyzes the conversion of PA into CDP-diacylglycerol. Fifth, CDP-diacylglycerol--glycerol-3-phosphate 3-phosphatidyltransferase synthesizes phosphatidylglycerophosphate (PGP). Sixth, phosphatidylglycerophosphatase and protein-tyrosine phosphatase dephosphorylates PGP to form phosphatidylglycerol (PG). Last, cardiolipin synthase catalyzes the synthesis of cardiolipin by transferring a phosphatidyl group from a second CDP-diacylglycerol to PG. It requires a divalent metal cation cofactor.

## References
PMID 15057822, PMID 22673903, PMID 15489334, PMID 15632090